Carbapenem biosynthesis - Cellvibrio sp. PSBB023
KEGG pathway ceb00332
Organism: Cellvibrio sp. PSBB023 (Prokaryotes > Bacteria > other Gammaproteobacteria > Cellvibrio)
The steps and any description are KEGG's general ones. This genome's genes are matched to them by orthology.
Class: Metabolism > Biosynthesis of other secondary metabolites

[Reactions]
- L-Glutamate => L-Glutamyl 5-phosphate. ATP + L-Glutamate <=> ADP + L-Glutamyl 5-phosphate (R00239, EC 2.7.2.11). Catalysed by glutamate 5-kinase: B0D95_17445.
- L-Glutamyl 5-phosphate => L-Glutamate 5-semialdehyde. L-Glutamate 5-semialdehyde + Orthophosphate + NADP+ <=> L-Glutamyl 5-phosphate + NADPH + H+ (R03313, EC 1.2.1.41). Catalysed by glutamate-5-semialdehyde dehydrogenase: B0D95_19590.
